A KEGG organism pathway
Organism: Helicobacter pylori BM012S (Prokaryotes > Bacteria > Campylobacterota > Helicobacter)
Genes are placed on KEGG's reference pathway by orthology. The organism may not use every step.

[Genes]
U064_1593: Transcription-repair coupling factor [K03723; EC 5.6.2.4]
U064_1015: Excinuclease ABC subunit A [K03701]
U064_1435: Excinuclease ABC subunit B [K03702]
U064_1129: Excinuclease ABC subunit C [K03703]
U064_1504: ATP-dependent DNA helicase UvrD/PcrA/Rep [K03657; EC 5.6.2.4]
U064_0765: ATP-dependent DNA helicase UvrD/PcrA/Rep [K03657; EC 5.6.2.4]
U064_0923: DNA ligase [K01972; EC 6.5.1.2]

Name of this pathway: Nucleotide excision repair - Helicobacter pylori BM012S
KEGG pathway hez03420
Class: Genetic Information Processing > Replication and repair
